Transport, Outer Membrane in Escherichia coli O157:H7 str. TW14359 (genome 544404.4)
Subsystem of BiGGr 544404_4, a genome-scale metabolic model of Escherichia coli O157:H7 str. TW14359 (genome 544404.4). It holds 39 reactions and 21 genes.
The model file names no subsystems; reactions are grouped by the subsystem or pathway that their identifiers have in BiGG, VMH, KEGG or MetaCyc, so a group may be only a fragment of its pathway.

1. Guanine transport via diffusion (extracellular to periplasm) (GUAtex)
   guanine [extracellular space] <=> guanine [periplasm]
   Genes: HGFPPMCE_00462

2. inosine transport via diffusion (extracellular to periplasm) (INStex)
   inosine [extracellular space] <=> inosine [periplasm]
   Genes: HGFPPMCE_00462

3. maltoseMaltotriose transport via diffusion (extracellular to periplasm) irreversible (MALTtexi)
   maltose [extracellular space] => maltose [periplasm]
   Genes: HGFPPMCE_05108

4. deoxyuridine transport via diffusion (extracellular to periplasm) (DURItex)
   2'-deoxyuridine [extracellular space] <=> 2'-deoxyuridine [periplasm]
   Genes: HGFPPMCE_00462

5. aerobactin secretion (to extracellular) (ARBTNtex)
   aerobactinate(3-) [periplasm] + hydron [periplasm] => aerobactinate(3-) [extracellular space] + hydron [cytosol]

6. uridine transport via diffusion (extracellular to periplasm) (URItex)
   uridine [extracellular space] <=> uridine [periplasm]
   Genes: HGFPPMCE_00462

7. protoheme transport irreversible out via diffusion (periplasm to extracellular) (PHEMEtiex)
   ferroheme b(2-) [periplasm] => ferroheme b(2-) [extracellular space]

8. Fatty acid (dodecanoate) transport via facilitated irreversible diffusion (extracellular to periplasm) (DDCAtexi)
   dodecanoate [extracellular space] => dodecanoate [periplasm]
   Genes: HGFPPMCE_03214

9. Tetradecanoate transport via facilitated irreversible diffusion (extracellular to periplasm) (TTDCAtexi)
   tetradecanoate [extracellular space] => tetradecanoate [periplasm]
   Genes: HGFPPMCE_03214

10. Hexadecanoate transport via facilitated irreversible diffusion (extracellular to periplasm) (HDCAtexi)
   hexadecanoate [extracellular space] => hexadecanoate [periplasm]
   Genes: HGFPPMCE_03214

11. Octadecanoate transport via facilitated irreversible diffusion (extracellular to periplasm) (OCDCAtexi)
   octadecanoate [extracellular space] => octadecanoate [periplasm]
   Genes: HGFPPMCE_03214

12. Octadecenoate (n-C18:1) transport via facilitated irreversible diffusion (extracellular to periplasm) (OCDCEAtexi)
   oleate [extracellular space] => oleate [periplasm]
   Genes: HGFPPMCE_03214

13. adenosine transport via diffusion (extracellular to periplasm) (ADNtex)
   adenosine [extracellular space] <=> adenosine [periplasm]
   Genes: HGFPPMCE_00462

14. deoxyadenosine transport via diffusion (extracellular to periplasm) (DADNtex)
   2'-deoxyadenosine [extracellular space] <=> 2'-deoxyadenosine [periplasm]
   Genes: HGFPPMCE_00462

15. deoxycytidine transport via diffusion (extracellular to periplasm) (DCYTtex)
   2'-deoxycytidine [extracellular space] <=> 2'-deoxycytidine [periplasm]
   Genes: HGFPPMCE_00462

16. N-acetylneuraminate transport via diffusion (extracellular to periplasm) (ACNAMtex)
   N-acetyl-beta-neuraminate [extracellular space] <=> N-acetyl-beta-neuraminate [periplasm]
   Genes: HGFPPMCE_05380 or HGFPPMCE_01023 or HGFPPMCE_03087

17. copper transport out via proton antiport (CUt3)
   copper(1+) [cytosol] + hydron [extracellular space] => copper(1+) [extracellular space] + hydron [cytosol]
   Genes: HGFPPMCE_00610 and HGFPPMCE_00612 and HGFPPMCE_00611 and HGFPPMCE_00613

18. Tetradecenoate transport via facilitated irreversible diffusion (extracellular to periplasm) (TTDCEAtexi)
   myristoleate [extracellular space] => myristoleate [periplasm]
   Genes: HGFPPMCE_03214

19. Hexadecenoate transport via facilitated irreversible diffusion (extracellular to periplasm) (HDCEAtexi)
   palmitoleate [extracellular space] => palmitoleate [periplasm]
   Genes: HGFPPMCE_03214

20. myo-inositol phosphate transport via diffusion (extracellular to periplasm) (MINOHPtexi)
   myo-inositol hexakisphosphate(12-) [extracellular space] => myo-inositol hexakisphosphate(12-) [periplasm]

21. Chloramphenicol transport via TolC system (CMtpp)
   chloramphenicol [periplasm] + hydron [periplasm] => chloramphenicol [extracellular space] + hydron [cytosol]
   Genes: (HGFPPMCE_00514 and HGFPPMCE_04018 and HGFPPMCE_03417) or (HGFPPMCE_00514 and HGFPPMCE_04018 and HGFPPMCE_00513)

22. Minocycline transport via TolC system (MINCYCtpp)
   hydron [periplasm] + minocycline zwitterion [periplasm] => hydron [cytosol] + minocycline zwitterion [extracellular space]
   Genes: (HGFPPMCE_00514 and HGFPPMCE_04018 and HGFPPMCE_03417) or (HGFPPMCE_00514 and HGFPPMCE_04018 and HGFPPMCE_00513)

23. Doxorubicin transport via TolC system (DOXRBCNtpp)
   doxorubicin [periplasm] + hydron [periplasm] => doxorubicin [extracellular space] + hydron [cytosol]
   Genes: (HGFPPMCE_00514 and HGFPPMCE_04018 and HGFPPMCE_00513) or (HGFPPMCE_00514 and HGFPPMCE_04018 and HGFPPMCE_03417)

24. Tetracycline transport via TolC system (TTRCYCtpp)
   hydron [periplasm] + tetracycline zwitterion [periplasm] => hydron [cytosol] + tetracycline zwitterion [extracellular space]
   Genes: (HGFPPMCE_00514 and HGFPPMCE_04018 and HGFPPMCE_03417) or (HGFPPMCE_00514 and HGFPPMCE_04018 and HGFPPMCE_00513)

25. Methane Transport(extracellular via diffusion) (CH4tex)
   methane [extracellular space] <=> methane [periplasm]

26. 2,3-dihydroxypropane 1-sulfonate transport via diffusion (DHPStex)
   3-sulfopropanediol(1-) [extracellular space] <=> 3-sulfopropanediol(1-) [periplasm]
   Genes: HGFPPMCE_04926

27. 2-Deoxy-D-glucose transport via diffusion (extracellular) (2DGLCtex)
   2-deoxy-D-glucopyranose [extracellular space] <=> 2-deoxy-D-glucopyranose [periplasm]
   Genes: HGFPPMCE_01855 or HGFPPMCE_00269 or HGFPPMCE_03087 or HGFPPMCE_01023

28. sulphoquinovose transport via diffusion (SQtex)
   6-sulfo-alpha-D-quinovose(1-) [extracellular space] <=> 6-sulfo-alpha-D-quinovose(1-) [periplasm]
   Genes: HGFPPMCE_04926

29. Cob(1)alamin transport via ton system (extermal) (CBL1tonex)
   cob(I)alamin(1-) [extracellular space] + hydron [periplasm] => cob(I)alamin(1-) [periplasm] + hydron [cytosol]
   Genes: HGFPPMCE_01619 and HGFPPMCE_03986 and HGFPPMCE_03987 and HGFPPMCE_05031

30. Cobinamide transport via ton system (extermal) (CBItonex)
   cobinamide [extracellular space] + hydron [periplasm] => cobinamide [periplasm] + hydron [cytosol]
   Genes: HGFPPMCE_01619 and HGFPPMCE_03986 and HGFPPMCE_03987 and HGFPPMCE_05031

31. Ai2 transport, outer membrane (AI2tex)
   (2R,4S)-2-methyltetrahydrofuran-2,3,3,4-tetrol [extracellular space] <=> (2R,4S)-2-methyltetrahydrofuran-2,3,3,4-tetrol [periplasm]
   Genes: HGFPPMCE_03087 or HGFPPMCE_01023 or HGFPPMCE_00269 or HGFPPMCE_01855

32. cesium transport via diffusion (CS1tex)
   caesium(1+) [extracellular space] <=> caesium(1+) [periplasm]
   Genes: HGFPPMCE_01023 or HGFPPMCE_03087 or HGFPPMCE_00269 or HGFPPMCE_01855

33. Adenosylcobalimin transport via ton system (extermal) (ADOCBLtonex)
   cobamamide [extracellular space] + hydron [periplasm] => cobamamide [periplasm] + hydron [cytosol]
   Genes: HGFPPMCE_01619 and HGFPPMCE_03986 and HGFPPMCE_03987 and HGFPPMCE_05031

34. methylphosphonic acid transport via diffusion (extracellular to periplasm) (MEPNtex)
   methylphosphonate(1-) [extracellular space] <=> methylphosphonate(1-) [periplasm]
   Genes: HGFPPMCE_01023 or HGFPPMCE_00269 or HGFPPMCE_03087 or HGFPPMCE_01855

35. p-aminobenzoyl glutamate transport via diffusion (extracellular to periplasm) (4ABZGLUtex)
   N-(4-aminobenzoyl)-L-glutamate [extracellular space] <=> N-(4-aminobenzoyl)-L-glutamate [periplasm]
   Genes: HGFPPMCE_00269 or HGFPPMCE_01855 or HGFPPMCE_03087 or HGFPPMCE_01023

36. Novobiocin transport via TolC system (NOVBCNtpp)
   hydron [periplasm] + novobiocin [periplasm] => hydron [cytosol] + novobiocin [extracellular space]
   Genes: (HGFPPMCE_00514 and HGFPPMCE_04018 and HGFPPMCE_03417) or (HGFPPMCE_00514 and HGFPPMCE_04018 and HGFPPMCE_00513)

37. Novobiocin transport via diffusion (extracellular to periplasm) (NOVBCNtex)
   novobiocin [extracellular space] <=> novobiocin [periplasm]
   Genes: none (spontaneous)

38. Rifampin transport via TolC system (RFAMPtpp)
   hydron [periplasm] + rifampicin [periplasm] => hydron [cytosol] + rifampicin [extracellular space]
   Genes: (HGFPPMCE_00514 and HGFPPMCE_04018 and HGFPPMCE_00513) or (HGFPPMCE_00514 and HGFPPMCE_04018 and HGFPPMCE_03417)

39. Rifampin transport via diffusion (extracellular to periplasm) (RFAMPtex)
   rifampicin [extracellular space] <=> rifampicin [periplasm]
   Genes: none (spontaneous)